One subsystem of 253.52 (emmamglass/ProbioticsAndWomensHealth), a genome-scale metabolic model of Chryseobacterium indologenes: 4 reactions and 6 genes.
The model file names no subsystems; reactions are grouped by the subsystem or pathway that their identifiers have in BiGG, VMH, KEGG or MetaCyc, so a group may be only a fragment of its pathway.
Identifiers like bmd:BMD_3139 are KEGG genes, often of other species, which seem to stand in for this genome's matching genes.

1. rxn07804, EC 1.-.-.-
   Trinitrotoluene + 2 NADPH + 2 H+ <=> 4-Hydroxylamino-2,6-dinitrotoluene + H2O + 2 NADP  (cytosol)
   Genes: bmd:BMD_3139 or fla:SY85_23340 or cio:CEQ15_21745 or cio:CEQ15_02145 or cio:CEQ15_02005

2. rxn07807, EC 1.-.-.-
   2 NADH + 2 H+ + Trinitrotoluene <=> H2O + 2 NAD + 4-Hydroxylamino-2,6-dinitrotoluene  (cytosol)
   Genes: bmd:BMD_3139 or fla:SY85_23340 or cio:CEQ15_21745 or cio:CEQ15_02145 or cio:CEQ15_02005

3. rxn07832, EC 1.-.-.-
   2 NADH + 2 H+ + Trinitrotoluene <=> 2-Hydroxylamino-4,6-dinitrotoluene + H2O + 2 NAD  (cytosol)
   Genes: bmd:BMD_3139 or fla:SY85_23340 or cio:CEQ15_21745 or cio:CEQ15_02145 or cio:CEQ15_02005

4. acetyl-CoA:2,4-diamino-6-nitrotoluene N-acetyltransferase, EC 2.3.1.5
   2,4-Diamino-6-nitrotoluene + Acetyl-CoA => 4-Acetamido-2-amino-6-nitrotoluene + CoA  (cytosol)
   Genes: adi:B5T_00427

Genes: bmd:BMD_3139, fla:SY85_23340, cio:CEQ15_21745, cio:CEQ15_02145, cio:CEQ15_02005, adi:B5T_00427

Subsystem: Nitrotoluene degradation